L-valine biosynthesis in an organism or community that the file does not name
Subsystem of C_difficile_630 (cumbof/muODE), a genome-scale metabolic model of an organism or community that the file does not name. It holds 21 reactions and 5 genes.

reaction | equation | compartment | EC | gene rule | PMID
rxn00806_c0: L-Leucine:2-oxoglutarate aminotransferase | 2-Oxoglutarate + L-Leucine <-> L-Glutamate + 4MOP | cytosol | 2.6.1.42 | - | -
rxn00903_c0: L-Valine:2-oxoglutarate aminotransferase | 2-Oxoglutarate + L-Valine <-> L-Glutamate + 3-Methyl-2-oxobutanoate | cytosol | 2.6.1.42 | - | -
rxn01575_c0: L-Isoleucine:2-oxoglutarate aminotransferase | 2-Oxoglutarate + L-Isoleucine <-> L-Glutamate + 3MOP | cytosol | 2.6.1.42 | - | -
rxn15466_c0: (R)-2,3-Dihydroxy-3-methylbutanoate:NADP+ oxidoreductase (isomerizing) | NADP + (2R)-2,3-dihydroxy-3-methylbutanoate <-> H+ + NADPH + (2S)-2-hydroxy-2-methyl-3-oxobutanoate | cytosol | 1.1.1.86 | NC_009089_1_1612 | -
rxn15491_c0: (S)-2-Acetolactate pyruvate-lyase (carboxylating) | TPP + (2S)-2-hydroxy-2-methyl-3-oxobutanoate <-> Pyruvate + 2-Hydroxyethyl-ThPP | cytosol | 2.2.1.6 | NC_009089_1_1613 | -
rxn00003_c0: pyruvate:pyruvate acetaldehydetransferase (decarboxylating) | H+ + 2 Pyruvate -> CO2 + ALCTT | cytosol | 2.2.1.6 | NC_009089_1_1613 | -
rxn02185_c0: 2-Acetolactate pyruvate-lyase (carboxylating) | ALCTT + TPP <-> Pyruvate + 2-Hydroxyethyl-ThPP | cytosol | 2.2.1.6 | NC_009089_1_1613 | -
rxn00011_c0: pyruvate:thiamin diphosphate acetaldehydetransferase (decarboxylating) | H+ + Pyruvate + TPP -> CO2 + 2-Hydroxyethyl-ThPP | cytosol | 2.2.1.6 | NC_009089_1_1613 and NC_009089_1_39 and NC_009089_1_40 | -
rxn03194_c0: (S)-2-Aceto-2-hydroxybutanoate pyruvate-lyase (carboxylating) | 2-Hydroxyethyl-ThPP + 2-Oxobutyrate <-> TPP + 2-Aceto-2-hydroxybutanoate | cytosol | 2.2.1.6 | NC_009089_1_1613 | -
rxn03436_c0: (S)-2-Aceto-2-hydroxybutanoate:NADP+ oxidoreductase (isomerizing) | 2-Aceto-2-hydroxybutanoate <-> (R)-3-Hydroxy-3-methyl-2-oxopentanoate | cytosol | 1.1.1.86 | NC_009089_1_1612 | -
rxn03435_c0: (R)-2,3-Dihydroxy-3-methylpentanoate:NADP+ oxidoreductase (isomerizing) | NADP + 2,3-Dihydroxy-3-methylvalerate <-> H+ + NADPH + (R)-3-Hydroxy-3-methyl-2-oxopentanoate | cytosol | 1.1.1.86 | NC_009089_1_1612 | -
rxn08764_c0: ketol-acid reductoisomerase (2-Acetolactate) | H+ + NADPH + 2-Aceto-2-hydroxybutanoate <-> NADP + 2,3-Dihydroxy-3-methylvalerate | cytosol | 1.1.1.86 | NC_009089_1_1612 | -
rxn03437_c0: (R)-2,3-Dihydroxy-3-methylpentanoate hydro-lyase | 2,3-Dihydroxy-3-methylvalerate -> H2O + 3MOP | cytosol | 4.2.1.9 | NC_009089_1_2090 | -
rxn09889_c0: dihydroxy-acid dehydratase (2,3-dihydroxy-3-methylpentanoate) | 2,3-Dihydroxy-3-methylvalerate -> H2O + (R)-2-Oxo-3-methylpentanoate | cytosol | 4.2.1.9 | NC_009089_1_2090 | -
rxn08043_c0: pyruvate:2-oxobutanoate acetaldehydetransferase (decarboxylating) | H+ + Pyruvate + 2-Oxobutyrate -> CO2 + 2-Aceto-2-hydroxybutanoate | cytosol | 2.2.1.6 | NC_009089_1_1613 | -
rxn15021_c0: pyruvate:pyruvate acetaldehydetransferase (decarboxylating) | H+ + 2 Pyruvate -> CO2 + (2S)-2-hydroxy-2-methyl-3-oxobutanoate | cytosol | 2.2.1.6 | NC_009089_1_1613 | -
rxn15511_c0: (S)-2-Acetolactate methylmutase | (2S)-2-hydroxy-2-methyl-3-oxobutanoate <-> 2-Oxo-3-hydroxyisovalerate | cytosol | 1.1.1.86 | NC_009089_1_1612 | -
rxn03068_c0: (R)-2,3-Dihydroxy-3-methylbutanoate:NADP+ oxidoreductase (isomerizing) | NADP + 2,3-Dihydroxy-isovalerate <-> H+ + NADPH + 2-Oxo-3-hydroxyisovalerate | cytosol | 1.1.1.86 | NC_009089_1_1612 | -
rxn02186_c0: 2,3-Dihydroxy-3-methylbutanoate:NADP+ oxidoreductase (isomerizing) | H+ + ALCTT + NADPH -> NADP + 2,3-Dihydroxy-isovalerate | cytosol | 1.1.1.86 | NC_009089_1_1612 | -
rxn00898_c0: 2,3-Dihydroxy-3-methylbutanoate hydro-lyase | 2,3-Dihydroxy-isovalerate -> H2O + 3-Methyl-2-oxobutanoate | cytosol | 4.2.1.9 | NC_009089_1_2090 | -
rxn15467_c0: (R)-2,3-Dihydroxy-3-methylbutanoate hydro-lyase | (2R)-2,3-dihydroxy-3-methylbutanoate -> H2O + 3-Methyl-2-oxobutanoate | cytosol | 4.2.1.9 | NC_009089_1_2090 | -